One subsystem of v4.1.2 (Halion1/dFBA-Y.lipo), a genome-scale metabolic model of Yarrowia lipolytica: 85 reactions and 52 genes.

reaction | equation | compartment | EC | gene rule | PMID
3',5'-cyclic-nucleotide phosphodiesterase | 3',5'-cyclic dAMP + H2O -> dAMP + H+ | cytoplasm | 3.1.4.53 | YALI0A08041g | -
3',5'-cyclic-nucleotide phosphodiesterase | 3',5'-cyclic IMP + H2O -> H+ + IMP | cytoplasm | 3.1.4.53 | YALI0A08041g | -
5'-nucleotidase (IMP) | H2O + IMP -> inosine + phosphate | cytoplasm | 3.1.3.99 | YALI0E11913g | 12735798
inosine phosphorylase | inosine + phosphate <-> alpha-D-ribose 1-phosphate + hypoxanthine | cytoplasm | 2.4.2.1 | YALI0F30129g | 23670538
phosphopentomutase | alpha-D-ribose 1-phosphate <-> ribose-5-phosphate | cytoplasm | 5.4.2.2, 5.4.2.7 | YALI0E02090g or YALI0E02244g | -
phosphoribosylpyrophosphate synthetase | ATP + ribose-5-phosphate -> AMP + H+ + PRPP | cytoplasm | 2.7.6.1 | (YALI0E32351g and YALI0B00836g) or (YALI0F25047g and YALI0B13552g) | 10212224
adenine phosphoribosyltransferase | adenine + PRPP -> AMP + diphosphate | cytoplasm | 2.4.2.7 | YALI0D05797g | 9864350
guanine phosphoribosyltransferase | guanine + PRPP -> diphosphate + GMP | cytoplasm | 2.4.2.8 | YALI0E16753g | -
guanylate kinase | ATP + GMP -> ADP + GDP | cytoplasm | 2.7.4.8 | YALI0C16434g | -
guanylate kinase (GMP:dATP) | dATP + GMP <-> dADP + GDP | cytoplasm | 2.7.4.8 | YALI0C16434g | -
nucleoside diphosphate kinase | ATP + dADP -> ADP + dATP | cytoplasm | 2.7.4.6 | YALI0F09229g | -
hypoxanthine phosphoribosyltransferase (Hypoxanthine) | hypoxanthine + PRPP -> diphosphate + IMP | cytoplasm | 2.4.2.8 | YALI0E16753g | -
adenylosuccinate synthase | GTP + IMP + L-aspartate -> adenylo-succinate + GDP + 2 H+ + phosphate | cytoplasm | 6.3.4.4 | YALI0E28963g | -
adenylosuccinate lyase | adenylo-succinate <-> AMP + fumarate | cytoplasm | 4.3.2.2 | YALI0B17402g | -
IMP dehydrogenase | H2O + IMP + NAD -> H+ + NADH + xanthosine-5-phosphate | cytoplasm | 1.1.1.205 | YALI0D21530g | 11003640
GMP synthase | ATP + H2O + L-glutamine + xanthosine-5-phosphate -> AMP + diphosphate + GMP + 2 H+ + L-glutamate | cytoplasm | 6.3.5.2 | YALI0B16104g | -
inosine monophosphate cyclohydrolase | phosphoribosyl-formamido-carboxamide <-> H2O + IMP | cytoplasm | 2.1.2.3, 3.5.4.10 | YALI0D24409g | -
phosphoribosylpyrophosphate amidotransferase | H2O + L-glutamine + PRPP -> 5-phosphoribosylamine + diphosphate + L-glutamate | cytoplasm | 2.4.2.14 | YALI0B15304g | -
phosphoribosylglycinamidine synthetase | 5-phosphoribosylamine + ATP + L-glycine -> 5-phospho-ribosyl-glycineamide + ADP + H+ + phosphate | cytoplasm | 6.3.3.1, 6.3.4.13 | YALI0F21010g | -
glycinamide ribotide transformylase | 10-formyl-THF + 5-phospho-ribosyl-glycineamide -> 5'-phosphoribosyl-N-formylglycineamide + H+ + THF | cytoplasm | 2.1.2.2 | YALI0D03069g | -
5'-phosphoribosylformyl glycinamidine synthetase | 5'-phosphoribosyl-N-formylglycineamide + ATP + H2O + L-glutamine -> 5'-phosphoribosyl-N-formylglycineamidine + ADP + H+ + L-glutamate + phosphate | cytoplasm | 6.3.5.3 | YALI0F30019g | -
phopshoribosylaminoimidazole synthetase | 5'-phosphoribosyl-N-formylglycineamidine + ATP -> 5'-phosphoribosyl-5-aminoimidazole + ADP + 2 H+ + phosphate | cytoplasm | 6.3.3.1, 6.3.4.13 | YALI0F21010g | -
phosphoribosylaminoimidazole-carboxylase | 5'-phosphoribosyl-5-aminoimidazole + ATP + CO2 + H2O -> ADP + H+ + phosphate + phosphoribosyl-carboxy-aminoimidazole | cytoplasm | 4.1.1.21 | YALI0B23188g | -
phosphoribosyl amino imidazolesuccinocarbozamide synthetase | ATP + L-aspartate + phosphoribosyl-carboxy-aminoimidazole -> 5'-phosphoribosyl-4-(N-succinocarboxamide)-5-aminoimidazole + ADP + H+ + phosphate | cytoplasm | 6.3.2.6 | YALI0E33033g | -
adenylosuccinate lyase (AICAR) | 5'-phosphoribosyl-4-(N-succinocarboxamide)-5-aminoimidazole -> AICAR + fumarate | cytoplasm | 4.3.2.2 | YALI0B17402g | -
phosphoribosylaminoimidazolecarboxamide formyltransferase | 10-formyl-THF + AICAR <-> phosphoribosyl-formamido-carboxamide + THF | cytoplasm | 2.1.2.3, 3.5.4.10 | YALI0D24409g | -
glycinamide ribonucleotide transformylase | 5-phospho-ribosyl-glycineamide + ATP + formate -> 5'-phosphoribosyl-N-formylglycineamide + ADP + phosphate | cytoplasm | 2.1.2.- | YALI0B23188g | -
guanosine phosphorylase | guanosine + phosphate <-> alpha-D-ribose 1-phosphate + guanine | cytoplasm | 2.4.2.1 | YALI0F30129g | 23670538
guanine deaminase | guanine + H+ + H2O -> 9H-xanthine + ammonium | cytoplasm | 3.5.4.3 | YALI0E25740g | 15565584
xanthine dehydrogenase | 9H-xanthine + H2O + NAD -> H+ + NADH + urate | cytoplasm | 1.17.1.4 | YALI0A06974g | -
urate oxidase | H2O + oxygen + urate -> hydrogen peroxide + 5-hydroxyisourate | cytoplasm | 1.7.3.3 | YALI0F09251g | -
hydroxyisourate hydrolase | H2O + 5-hydroxyisourate -> OHCU | cytoplasm | 3.5.2.17 | YALI0F22605g | -
OHCU decarboxylase | OHCU <-> allantoin + CO2 | cytoplasm | 4.1.1.97 | YALI0A01111g | -
allantoinase, reaction | allantoin + H2O <-> allantoate + H+ | cytoplasm | 3.5.2.5 | YALI0F23243g | 4604238
allantoate amidinohydrolase | allantoate + H2O <-> urea + ureidoglycolic acid | cytoplasm | 3.5.3.4 | YALI0D18337g | 4604238
ureidoglycolate hydrolase | 2 H+ + H2O + ureidoglycolic acid -> 2 ammonium + CO2 + glyoxylate | cytoplasm | 4.3.2.3 | YALI0F06710g | 1776360
3',5'-cyclic-nucleotide phosphodiesterase | 3',5'-cyclic CMP + H2O -> CMP + H+ | cytoplasm | 3.1.4.53 | YALI0A08041g | -
adenosine kinase | adenosine + ATP -> ADP + AMP + H+ | cytoplasm | 2.7.1.20 | YALI0F23463g | -
adenosine monophosphate deaminase | AMP + H+ + H2O -> ammonium + IMP | cytoplasm | 3.5.4.6 | YALI0E11495g | -
adenylate cyclase | ATP -> 3',5'-cyclic AMP + diphosphate | cytoplasm | 4.6.1.1 | YALI0B18759g | -
3',5'-cyclic-nucleotide phosphodiesterase | 3',5'-cyclic AMP + H2O -> AMP + H+ | cytoplasm | 3.1.4.17, 3.1.4.53 | YALI0A08041g or YALI0E32527g | -
adenylate kinase | AMP + ATP -> 2 ADP | cytoplasm | 2.7.4.3 | YALI0B00704g | -
adenylate kinase | AMP + ATP -> 2 ADP | mitochondrion | 2.7.4.10 | YALI0F26521g | -
adenylate kinase (GTP) | AMP + GTP <-> ADP + GDP | mitochondrion | 2.7.4.10 | YALI0F26521g | -
ATP adenylyltransferase | ADP + ATP + H+ -> P(1),P(4)-bis(5'-adenosyl) tetraphosphate + phosphate | cytoplasm | 2.7.7.5, 2.7.7.53 | YALI0F30349g | -
Ap4A hydrolase | H2O + P(1),P(4)-bis(5'-adenosyl) tetraphosphate <-> 2 ADP + 2 H+ | cytoplasm | 3.6.1.29 | YALI0E32736g | -
ATPase, cytosolic | ATP [cytoplasm] + H2O [cytoplasm] -> ADP [cytoplasm] + H+ [extracellular] + phosphate [cytoplasm] | several | 3.6.1.5, 3.6.3.6 | YALI0B22066g | 10409709
nucleoside diphosphatase | ADP + H2O -> AMP + H+ + phosphate | cytoplasm | 3.6.1.5 | YALI0C19712g | 10409709
nucleoside diphosphatase | GDP + H2O -> GMP + H+ + phosphate | cytoplasm | 3.6.1.5 | YALI0C19712g | 10409709
nucleoside diphosphatase | H2O + UDP -> H+ + phosphate + UMP | cytoplasm | 3.6.1.5 | YALI0C19712g | 10409709
nucleoside diphosphate kinase | ATP + dTDP -> ADP + dTTP | cytoplasm | 2.7.4.6 | YALI0F09229g | -
nucleoside diphosphate kinase | ATP + GDP -> ADP + GTP | cytoplasm | 2.7.4.6 | YALI0F09229g | -
nucleoside diphosphate kinase | ATP + dIDP <-> ADP + dITP | cytoplasm | 2.7.4.6 | YALI0F09229g | -
2'-Deoxyinosine-5'-triphosphate pyrophosphohydrolase | dITP + H2O -> diphosphate + H+ + 2'-deoxyinosine-5-phosphate | cytoplasm | 3.6.1.19 | YALI0B22924g | -
nucleoside diphosphate kinase | ATP + dUDP <-> ADP + dUTP | cytoplasm | 2.7.4.6 | YALI0F09229g | -
nucleoside triphosphatase | GTP + H2O -> GDP + H+ + phosphate | cytoplasm | 3.6.1.5 | YALI0C19712g | 10409709
nucleoside-diphosphate kinase (ATP:UDP) | ATP + UDP -> ADP + UTP | cytoplasm | 2.7.4.6 | YALI0F09229g | -
nucleoside triphosphatase | H2O + UTP -> H+ + phosphate + UDP | cytoplasm | 3.6.1.5 | YALI0C19712g | 10409709
phosphoglucomutase | D-glucose 6-phosphate <-> D-glucose 1-phosphate | cytoplasm | 5.4.2.2 | YALI0E02090g | 18042468, 8119301
purine-nucleoside phosphorylase | nicotinamide ribose + phosphate -> alpha-D-ribose 1-phosphate + H+ + nicotinamide | cytoplasm | 2.4.2.1, 2.4.2.28, 3.2.2.3 | YALI0F03597g and YALI0B13420g and YALI0F30129g | 17482543
guanosine phosphorylase | guanosine + phosphate <-> alpha-D-ribose 1-phosphate + guanine | mitochondrion | 2.4.2.1 | YALI0F30129g | 23670538
pyruvate kinase | ADP + H+ + phosphoenolpyruvate -> ATP + pyruvate | cytoplasm | 2.7.1.40 | YALI0F09185g | 6185493
ribonucleotide reductase | ADP + TRX1 -> dADP + H2O + TRX1 disulphide | cytoplasm | 1.17.4.1 | YALI0B03630g or YALI0D03333g or YALI0F31735g | -
ribonucleotide reductase | ADP + TRX1 -> dADP + H2O + TRX1 disulphide | nucleus | 1.17.4.1 | YALI0B03630g or YALI0D03333g or YALI0F31735g | -
ribonucleotide reductase | CDP + TRX1 -> dCDP + H2O + TRX1 disulphide | nucleus | 1.17.4.1 | YALI0B03630g or YALI0D03333g or YALI0F31735g | -
ribonucleotide reductase | GDP + TRX1 -> dGDP + H2O + TRX1 disulphide | cytoplasm | 1.17.4.1 | YALI0B03630g or YALI0D03333g or YALI0F31735g | -
deoxyguanylate kinase (dGMP:ATP) | ATP + dGMP <-> ADP + dGDP | cytoplasm | 2.7.4.8 | YALI0C16434g | -
nucleoside diphosphate kinase | ATP + dGDP -> ADP + dGTP | cytoplasm | 2.7.4.6 | YALI0F09229g | -
2'-Deoxyguanosine 5'-triphosphate diphosphohydrolase | dGTP + H2O -> dGMP + diphosphate + H+ | cytoplasm | 3.6.1.19 | YALI0B22924g | -
ribonucleotide reductase | GDP + TRX1 -> dGDP + H2O + TRX1 disulphide | nucleus | 1.17.4.1 | YALI0B03630g or YALI0D03333g or YALI0F31735g | -
sulfate adenylyltransferase | ATP + H+ + sulphate -> 5'-adenylyl sulfate + diphosphate | cytoplasm | 2.7.7.4 | YALI0B08184g | 197388
adenylyl-sulfate kinase | 5'-adenylyl sulfate + ATP -> 3'-phospho-5'-adenylyl sulfate + ADP + H+ | cytoplasm | 2.7.1.25 | YALI0E00418g | 1654509
ADP-ribose ribophosphohydrolase | H2O + ADP-ribose -> AMP + 2 H+ + ribose-5-phosphate | cytoplasm | 3.6.1.13 | YALI0F26125g | -
GTP diphosphohydrolase (diphosphate-forming); | GTP + H2O -> diphosphate + GMP + H+ | cytoplasm | 3.6.1.19 | YALI0B22924g | -
GTP diphosphate-lyase (cyclizing; 3',5'-cyclic-GMP-forming) | GTP + H2O -> 3',5'-cyclic GMP + diphosphate + H+ | cytoplasm | 4.6.1.1 | YALI0B18759g | -
3',5'-cyclic-nucleotide phosphodiesterase | 3',5'-cyclic GMP + H2O -> GMP + H+ | cytoplasm | 3.1.4.53 | YALI0A08041g | -
nucleoside diphosphatase | CDP + H2O -> CMP + H+ + phosphate | cytoplasm | 3.6.1.5 | YALI0C19712g | -
nucleoside diphosphatase | H2O + IDP -> H+ + IMP + phosphate | cytoplasm | 3.6.1.5 | YALI0C19712g | -
nucleoside diphosphate kinase | ATP + CDP -> ADP + CTP | cytoplasm | 2.7.4.6 | YALI0F09229g | -
nucleoside triphosphatase | CTP + H2O -> CDP + H+ + phosphate | cytoplasm | 3.6.1.5 | YALI0C19712g | -
ribonucleotide reductase | CDP + TRX1 -> dCDP + H2O + TRX1 disulphide | cytoplasm | 1.17.4.1 | YALI0B03630g or YALI0D03333g or YALI0F31735g | -
nucleoside diphosphate kinase | ATP + dCDP -> ADP + dCTP | cytoplasm | 2.7.4.6 | YALI0F09229g | -
nucleoside diphosphate kinase | ATP + IDP -> ADP + ITP | cytoplasm | 2.7.4.6 | YALI0F09229g | -
nucleoside triphosphatase | H2O + ITP -> H+ + IDP + phosphate | cytoplasm | 3.6.1.5 | YALI0C19712g | -
Inosine 5'-triphosphate pyrophosphohydrolase | H2O + ITP -> diphosphate + H+ + IMP | cytoplasm | 3.6.1.19 | YALI0B22924g | -

Subsystem: Purine metabolism